AGORA 1.03 Solobacterium moorei DSM 22971: Glutathione metabolism
Organism: Solobacterium moorei DSM 22971
3 reactions and 4 genes.

1. Alanyl Aminopeptidase (Cys-Gly), EC 3.4.11.1, 3.4.11.2, 3.4.11.23
   L-cysteinylglycine + H2O => L-cysteine + Glycine  (cytosol)
   Genes: g.207281.CDS.1780 or g.207281.CDS.1165

2. Gamma-glutamyltransferase
   L-cysteinylglycine + L-glutamate(1-) => Reduced glutathione + H2O  (cytosol)
   Genes: unknown gene

3. Glutathione Peroxidase
   2 Reduced glutathione + Hydrogen peroxide => Oxidized glutathione + 2 H2O  (cytosol)
   Genes: (g.207281.CDS.1489 or g.207281.CDS.1290) or (g.207281.CDS.1290 or g.207281.CDS.1489)

Genes: g.207281.CDS.1780, g.207281.CDS.1165, g.207281.CDS.1489, g.207281.CDS.1290